Tyrosine, Tryptophan, and Phenylalanine Metabolism in an organism that the file does not name
Subsystem of Published model iTH366, a genome-scale metabolic model of an organism that the file does not name. It holds 10 reactions and 4 genes.
The model file names no subsystems; reactions are grouped by the subsystem or pathway that their identifiers have in BiGG, VMH, KEGG or MetaCyc, so a group may be only a fragment of its pathway.

1. phenylalanine(histidine)_transaminase (PHETA1), EC 2.6.1.1, 2.6.1.5, 2.6.1.57
   2_Oxoglutarate + L_Phenylalanine <=> L_Glutamate + Phenylpyruvate  (cytosol)
   Genes: PFB0200c

2. tyrosine_transaminase (TYRTA), EC 2.6.1.1, 2.6.1.5, 2.6.1.57
   2_Oxoglutarate + L_Tyrosine <=> 3 4 Hydroxyphenyl pyruvate + L_Glutamate  (cytosol)
   Genes: PFB0200c

3. 3-deoxy-7-phosphoheptulonate_synthase (DDPA), EC 2.5.1.54
   D Erythrose 4 phosphate + H2O + Phosphoenolpyruvate => 2 Dehydro 3 deoxy D arabino heptonate 7 phosphate + Phosphate  (cytosol)

4. 3-dehydroquinate_synthase (DHQS), EC 4.2.3.4
   2 Dehydro 3 deoxy D arabino heptonate 7 phosphate => 3_Dehydroquinate + Phosphate  (cytosol)

5. 3-dehydroquinate_dehydratase (DHQTi), EC 4.2.1.10
   3_Dehydroquinate => 3_Dehydroshikimate + H2O  (cytosol)

6. shikimate_dehydrogenase (SHK3Dr), EC 1.1.1.25, 1.1.1.282
   3_Dehydroshikimate + H + Nicotinamide adenine dinucleotide phosphate reduced <=> NADP+ + Shikimate  (cytosol)

7. shikimate_kinase (SHKK), EC 2.7.1.71
   ATP + Shikimate => ADP + H + Shikimate 5 phosphate  (cytosol)
   Genes: PFB0280w

8. 3-phosphoshikimate_1-carboxyvinyltransferase (PSCVT), EC 2.5.1.19
   Phosphoenolpyruvate + Shikimate 5 phosphate <=> 5 O 1 Carboxyvinyl 3 phosphoshikimate + Phosphate  (cytosol)
   Genes: PFB0280w

9. chorismate_synthase (CHORS), EC 4.2.3.5
   5 O 1 Carboxyvinyl 3 phosphoshikimate => chorismate + Phosphate  (cytosol)
   Genes: PFF1105c

10. anthranilate_synthase (ANS), EC 4.1.3.27
   chorismate + L_Glutamine => Anthranilate + L_Glutamate + H + Pyruvate  (cytosol)
   Genes: MAL13P1_319